# Teichoic acid biosynthesis - Pandoraea pnomenusa 3kgm
KEGG pathway ppk00552
Organism: Pandoraea pnomenusa 3kgm (Prokaryotes > Bacteria > Betaproteobacteria > Pandoraea)
Derived from the reference map by orthology, which does not show that the pathway is active here.
Class: Metabolism > Glycan biosynthesis and metabolism

Teichoic acids (TAs) are a class of cell surface glycopolymers found in the cell wall of Gram-positive bacteria. They are anionic polymers consisting of glycerol phosphate (GroP) or ribitol phosphate (RboP) repeat units linked by phosphodiester bonds. There are two types of teichoic acids: wall teichoic acid (WTA), which is attached to peptidoglycan by a disaccharide linkage unit, and lipoteichoic acid (LTA), which is attached to the plasma membrane by the Glc-DAG anchor. The repat units of both WTA and LTA may further be modified by glycosyl residues and/or D-alanine esters, generating structural variations.

## Reactions
  di-trans,poly-cis-Undecaprenyl diphosphate => di-trans,poly-cis-Undecaprenyl phosphate. di-trans,poly-cis-Undecaprenyl diphosphate + H2O <=> di-trans,poly-cis-Undecaprenyl phosphate + Orthophosphate (R05627, EC 3.6.1.27). Catalysed by undecaprenyl-diphosphatase: U875_02850, U875_23305; undecaprenyl-diphosphatase: U875_08030, U875_18180.
